Erysipelatoclostridium_2 (cgj-tang/MAMBO_MCMC_run): Galactose metabolism
Organism: an organism or community that the file does not name
11 reactions and 14 genes.
The model file names no subsystems; reactions are grouped by the subsystem or pathway that their identifiers have in BiGG, VMH, KEGG or MetaCyc, so a group may be only a fragment of its pathway.

reaction | equation | compartment | EC | gene rule | PMID
rxn02332_c0: Lactose 6-phosphate 6-phosphogalactohydrolase | H2O + Lactose-6-phosphate => beta-D-Glucose + 6-Phospho-D-galactose | cytosol_0 | 3.2.1.85 | kb|g.1526.peg.2904 | -
rxn02314_c0: ATP:D-tagatose-6-phosphate 1-phosphotransferase | ATP + D-Tagatose 6-phosphate <=> ADP + D-Tagatose 1,6-biphosphate | cytosol_0 | 2.7.1.11, 2.7.1.144, 2.7.1.56 | ((kb|g.1526.peg.2486) or (kb|g.1526.peg.1930) or (kb|g.1526.peg.2735) or (kb|g.1526.peg.1755)) or (unknown gene and (kb|g.1526.peg.1089)) | -
rxn00214_c0: UDPglucose 4-epimerase | UDP-glucose <=> UDP-galactose | cytosol_0 | 5.1.3.2 | (kb|g.1526.peg.445) or (kb|g.1526.peg.2626) or (kb|g.1526.peg.1433) | -
rxn00358_c0: UDP-D-galactopyranose furanomutase | UDP-galactose <=> UDP-D-galacto-1,4-furanose | cytosol_0 | 5.4.99.9 | kb|g.1526.peg.2324 | -
rxn00355_c0: UTP:alpha-D-hexose-1-phosphate uridylyltransferase | UTP + D-Galactose 1-phosphate <=> PPi + UDP-galactose | cytosol_0 | 2.7.7.10 | kb|g.1526.peg.2807 | -
rxn03838_c0: rxn03838 | H2O + Manninotriose => Galactose + Melibiose | cytosol_0 | 3.2.1.22 | kb|g.1526.peg.2615 | -
rxn00808_c0: ATP:D-galactose 1-phosphotransferase | ATP + Galactose <=> ADP + D-Galactose 1-phosphate | cytosol_0 | 2.7.1.6 | kb|g.1526.peg.2694 | -
rxn00817_c0: alpha-D-Glucoside glucohydrolase | H2O + Melibiose <=> D-Glucose + Galactose | cytosol_0 | 3.2.1.22 | kb|g.1526.peg.2615 | -
rxn02596_c0: a-galactosidase (stachyose) | H2O + Stachyose => Galactose + Melitose | cytosol_0 | 3.2.1.22 | kb|g.1526.peg.2615 | -
rxn00818_c0: Raffinose galactohydrolase | H2O + Melitose => Sucrose + Galactose | cytosol_0 | 3.2.1.22 | kb|g.1526.peg.2615 | -
rxn00575_c0: alpha-D-Glucoside glucohydrolase | H2O + Sucrose => D-Glucose + D-Fructose | cytosol_0 | 3.2.1.10, 3.2.1.20, 3.2.1.48 | kb|g.1526.peg.1474 | -

Genes: kb|g.1526.peg.2324, kb|g.1526.peg.2904, kb|g.1526.peg.2807, kb|g.1526.peg.2694, kb|g.1526.peg.2486, kb|g.1526.peg.1930, kb|g.1526.peg.2735, kb|g.1526.peg.1755, kb|g.1526.peg.1089, kb|g.1526.peg.2615, kb|g.1526.peg.1474, kb|g.1526.peg.445, kb|g.1526.peg.2626, kb|g.1526.peg.1433